Cardiolipin Biosynthesis CL(a-13:0/i-14:0/i-16:0/i-15:0) (SMP0046087, PW046993)

Organism: Homo sapiens
Category: Disease

Summary
Cardiolipin (CL) is an important component of the inner mitochondrial membrane where it constitutes about 20% of the total lipid composition. It is essential for the optimal function of numerous enzymes that are involved in mitochondrial energy metabolism. (Wikipedia) Cardiolipin biosynthesis occurs mainly in the mitochondria, but there also exists an alternative synthesis route for CDP-diacylglycerol that takes place in the endoplasmic reticulum. This second route may supplement this pathway. All membrane-localized enzymes are coloured dark green in the image. First, dihydroxyacetone phosphate (or glycerone phosphate) from glycolysis is used by the cytosolic enzyme glycerol-3-phosphate dehydrogenase [NAD(+)] to synthesize sn-glycerol 3-phosphate. Second, the mitochondrial outer membrane enzyme glycerol-3-phosphate acyltransferase esterifies an acyl-group to the sn-1 position of sn-glycerol 3-phosphate to form 1-acyl-sn-glycerol 3-phosphate (lysophosphatidic acid or LPA). Third, the enzyme 1-acyl-sn-glycerol-3-phosphate acyltransferase converts LPA into phosphatidic acid (PA or 1,2-diacyl-sn-glycerol 3-phosphate) by esterifying an acyl-group to the sn-2 position of the glycerol backbone. PA is then transferred to the inner mitochondrial membrane to continue cardiolipin synthesis. Fourth, magnesium-dependent phosphatidate cytidylyltransferase catalyzes the conversion of PA into CDP-diacylglycerol. Fifth, CDP-diacylglycerol--glycerol-3-phosphate 3-phosphatidyltransferase synthesizes phosphatidylglycerophosphate (PGP). Sixth, phosphatidylglycerophosphatase and protein-tyrosine phosphatase dephosphorylates PGP to form phosphatidylglycerol (PG). Last, cardiolipin synthase catalyzes the synthesis of cardiolipin by transferring a phosphatidyl group from a second CDP-diacylglycerol to PG. It requires a divalent metal cation cofactor. Newly synthesized cardiolipins undergo remodeling, a process carried out by the enzyme tafazzin. A mutated tafazzin gene disrupts this post-synthetic remodeling and causes Barth syndrome (BTHS), an X-linked human disease (PMID: 16973164). BTHS patients seem to lack acyl specificity and consequently, many potential cardiolipin species can exist (PMID: 16226238).

Steps
1. NADH + Dihydroxyacetone phosphate + Hydrogen Ion => NAD + Glycerol 3-phosphate; catalyst: Glycerol-3-phosphate dehydrogenase [NAD(+)], cytoplasmic (GPD1)
2. Anteisotridecanoyl-CoA + Glycerol 3-phosphate => Coenzyme A + LPA(a-13:0/0:0); catalyst: Glycerol-3-phosphate acyltransferase 1, mitochondrial (GPAM)
3. LPA(a-13:0/0:0) + Isotetradecanoyl-CoA => Coenzyme A + PA(a-13:0/i-14:0); catalyst: 1-acyl-sn-glycerol-3-phosphate acyltransferase epsilon (AGPAT5)
4. Cytidine triphosphate + PA(a-13:0/i-14:0) => CDP-DG(a-13:0/i-14:0) + Pyrophosphate; catalyst: Phosphatidate cytidylyltransferase 2 (CDS2); EC 2.7.7.41
5. CDP-DG(a-13:0/i-14:0) + Glycerol 3-phosphate => Cytidine monophosphate + PGP(a-13:0/i-14:0); catalyst: CDP-diacylglycerol--glycerol-3-phosphate 3-phosphatidyltransferase, mitochondrial (PGS1); EC 2.7.8.5
6. Water + PGP(a-13:0/i-14:0) => PG(a-13:0/i-14:0) + Phosphate; catalyst: Phosphatidylglycerophosphatase and protein-tyrosine phosphatase 1 (PTPMT1)
7. CDP-DG(i-16:0/i-15:0) + PG(a-13:0/i-14:0) => CL(a-13:0/i-14:0/i-16:0/i-15:0) + Cytidine monophosphate; catalyst: Cardiolipin synthase (CRLS1)

Linked pathways
Glycolysis via Dihydroxyacetone phosphate

Proteins
Phosphatidate cytidylyltransferase 2 (CDS2, O95674); Cardiolipin synthase (CRLS1, Q9UJA2); CDP-diacylglycerol--glycerol-3-phosphate 3-phosphatidyltransferase, mitochondrial (PGS1, Q32NB8); Glycerol-3-phosphate acyltransferase 1, mitochondrial (GPAM, Q9HCL2); Glycerol-3-phosphate dehydrogenase [NAD(+)], cytoplasmic (GPD1, P21695); Phosphatidylglycerophosphatase and protein-tyrosine phosphatase 1 (PTPMT1, Q8WUK0); 1-acyl-sn-glycerol-3-phosphate acyltransferase epsilon (AGPAT5, Q9NUQ2)

Metabolites
Anteisotridecanoyl-CoA; CDP-DG(a-13:0/i-14:0); CDP-DG(i-16:0/i-15:0); CL(a-13:0/i-14:0/i-16:0/i-15:0); Coenzyme A; Cytidine monophosphate; Cytidine triphosphate; Dihydroxyacetone phosphate; Glycerol 3-phosphate; Hydrogen Ion; Isotetradecanoyl-CoA; LPA(a-13:0/0:0); NAD; NADH; PA(a-13:0/i-14:0); PG(a-13:0/i-14:0); PGP(a-13:0/i-14:0); Phosphate; Pyrophosphate; Water

References
PMID 16678169, PMID 21173190, PMID 22409430, PMID 18238778, PMID 16460752, PMID 24549054, PMID 7772607, PMID 14702039, PMID 17974005